bin.2 (chinnyy/Gapseq_sponge_MAGs): palmitate biosynthesis I (type I fatty acid synthase)
Organism: an organism or community that the file does not name
21 reactions and 3 genes.
The model file names no subsystems; reactions are grouped by the subsystem or pathway that their identifiers have in BiGG, VMH, KEGG or MetaCyc, so a group may be only a fragment of its pathway.

1. Butyryl-[acyl-carrier protein]:malonyl-CoA C-acyltransferase(decarboxylating, oxoacyl- and enoyl-reducing) (rxn05322_c0), EC 1.3.1.9
   H+ + NADH + But-2-enoyl-[acyl-carrier protein] => NAD + Butyryl-ACP  (cytosol)
   Genes: contig_16_231438_232364

2. butyryl-[acyl-carrier protein]:malonyl-[acyl-carrier-protein] C-acyltransferase (decarboxylating) (rxn05346_c0), EC 2.3.1.179, 2.3.1.41
   H+ + Butyryl-ACP + Malonyl-acyl-carrierprotein- => CO2 + 3-Oxohexanoyl-[acp] + ACP  (cytosol)
   Genes: contig_16_1865657_1864572

3. (3R)-3-Hydroxyhexanoyl-[acyl-carrier-protein]:NADP+ oxidoreductase (rxn05337_c0), EC 1.1.1.100
   NADP + D-3-Hydroxyhexanoyl-[acp] <=> H+ + NADPH + 3-Oxohexanoyl-[acp]  (cytosol)
   Genes: contig_16_1866561_1865902

4. Tetradecanoyl-[acyl-carrier protein]:malonyl-CoA C-acyltransferase(decarboxylating, oxoacyl- and enoyl-reducing) (rxn05323_c0), EC 1.3.1.9
   H+ + NADH + (2E)-Tetradecenoyl-[acp] => NAD + Myristoyl-ACP  (cytosol)
   Genes: contig_16_231438_232364

5. Tetradecanoyl-[acyl-carrier protein]:malonyl-[acyl-carrier-protein] C-acyltransferase (decarboxylating) (rxn05344_c0), EC 2.3.1.179, 2.3.1.41
   H+ + Myristoyl-ACP + Malonyl-acyl-carrierprotein- => CO2 + 3-oxohexadecanoyl-acp + ACP  (cytosol)
   Genes: contig_16_1865657_1864572

6. (3R)-3-Hydroxypalmitoyl-[acyl-carrier-protein]:NADP+ oxidoreductase (rxn05336_c0), EC 1.1.1.100
   NADP + R-3-hydroxypalmitoyl-acyl-carrierprotein- <=> H+ + NADPH + 3-oxohexadecanoyl-acp  (cytosol)
   Genes: contig_16_1866561_1865902

7. Dodecanoyl-[acyl-carrier protein]:malonyl-CoA C-acyltransferase(decarboxylating, oxoacyl- and enoyl-reducing) (rxn05324_c0), EC 1.3.1.9
   H+ + NADH + (2E)-Dodecenoyl-[acp] => NAD + Dodecanoyl-ACP  (cytosol)
   Genes: contig_16_231438_232364

8. dodecanoyl-[acyl-carrier-protein]:malonyl-[acyl-carrier-protein] C-acyltransferase (decarboxylating) (rxn05345_c0), EC 2.3.1.179, 2.3.1.41
   H+ + Dodecanoyl-ACP + Malonyl-acyl-carrierprotein- => CO2 + 3-oxotetradecanoyl-acp + ACP  (cytosol)
   Genes: contig_16_1865657_1864572

9. (3R)-3-Hydroxytetradecanoyl-[acyl-carrier-protein]:NADP+ oxidoreductase (rxn05342_c0), EC 1.1.1.100
   NADP + HMA <=> H+ + NADPH + 3-oxotetradecanoyl-acp  (cytosol)
   Genes: contig_16_1866561_1865902

10. Octanoyl-[acyl-carrier protein]:malonyl-CoA C-acyltransferase(decarboxylating, oxoacyl- and enoyl-reducing) (rxn05325_c0), EC 1.3.1.9
   H+ + NADH + (2E)-Octenoyl-[acp] => NAD + Octanoyl-ACP  (cytosol)
   Genes: contig_16_231438_232364

11. Octanoyl-[acyl-carrier protein]:malonyl-[acyl-carrier-protein] C-acyltransferase (decarboxylating) (rxn05343_c0), EC 2.3.1.179, 2.3.1.41
   H+ + Octanoyl-ACP + Malonyl-acyl-carrierprotein- => CO2 + 3-oxodecanoyl-acp + ACP  (cytosol)
   Genes: contig_16_1865657_1864572

12. (3R)-3-Hydroxydecanoyl-[acyl-carrier-protein]:NADP+ oxidoreductase (rxn05338_c0), EC 1.1.1.100
   H+ + NADPH + 3-oxodecanoyl-acp => NADP + (R)-3-Hydroxydecanoyl-[acyl-carrier protein]  (cytosol)
   Genes: contig_16_1866561_1865902

13. Hexanoyl-[acyl-carrier protein]:malonyl-CoA C-acyltransferase(decarboxylating, oxoacyl- and enoyl-reducing) (rxn05326_c0), EC 1.3.1.9
   H+ + NADH + (2E)-Hexenoyl-[acp] => NAD + Hexanoyl-ACP  (cytosol)
   Genes: contig_16_231438_232364

14. hexanoyl-[acyl-carrier protein]:malonyl-[acyl-carrier-protein] C-acyltransferase (decarboxylating) (rxn05350_c0), EC 2.3.1.179, 2.3.1.41
   H+ + Hexanoyl-ACP + Malonyl-acyl-carrierprotein- => CO2 + 3-oxooctanoyl-acp + ACP  (cytosol)
   Genes: contig_16_1865657_1864572

15. (3R)-3-Hydroxyoctanoyl-[acyl-carrier-protein]:NADP+ oxidoreductase (rxn05341_c0), EC 1.1.1.100
   NADP + (R)-3-Hydroxyoctanoyl-[acyl-carrier protein] <=> H+ + NADPH + 3-oxooctanoyl-acp  (cytosol)
   Genes: contig_16_1866561_1865902

16. Decanoyl-[acyl-carrier protein]:malonyl-CoA C-acyltransferase(decarboxylating, oxoacyl- and enoyl-reducing) (rxn05327_c0), EC 1.3.1.9
   H+ + NADH + (2E)-Decenoyl-[acp] => NAD + Decanoyl-ACP  (cytosol)
   Genes: contig_16_231438_232364

17. Decanoyl-[acyl-carrier protein]:malonyl-[acyl-carrier-protein] C-acyltransferase (decarboxylating) (rxn05348_c0), EC 2.3.1.179, 2.3.1.41
   H+ + Decanoyl-ACP + Malonyl-acyl-carrierprotein- => CO2 + 3-oxododecanoyl-acp + ACP  (cytosol)
   Genes: contig_16_1865657_1864572

18. (3R)-3-Hydroxydodecanoyl-[acyl-carrier-protein]:NADP+ oxidoreductase (rxn05340_c0), EC 1.1.1.100
   NADP + D-3-Hydroxydodecanoyl-[acp] <=> H+ + NADPH + 3-oxododecanoyl-acp  (cytosol)
   Genes: contig_16_1866561_1865902

19. Hexadecanoyl-[acyl-carrier protein]:malonyl-CoA C-acyltransferase(decarboxylating, oxoacyl- and enoyl-reducing) (rxn05328_c0), EC 1.3.1.9
   H+ + NADH + (2E)-Hexadecenoyl-[acp] => NAD + hexadecanoyl-acp  (cytosol)
   Genes: contig_16_231438_232364

20. (3R)-3-Hydroxybutanoyl-[acyl-carrier protein]:NADP+ oxidoreductase (rxn05339_c0), EC 1.1.1.100
   NADP + (R)-3-Hydroxybutanoyl-[acyl-carrier protein] <=> H+ + NADPH + Acetoacetyl-ACP  (cytosol)
   Genes: contig_16_1866561_1865902

21. Acyl-[acyl-carrier-protein]:malonyl-[acyl-carrier-protein] C-acyltransferase (decarboxylating) (rxn05347_c0), EC 2.3.1.179, 2.3.1.41
   H+ + Malonyl-acyl-carrierprotein- + Acetyl-ACP => CO2 + Acetoacetyl-ACP + ACP  (cytosol)
   Genes: contig_16_1865657_1864572